KM12_Zielinski_2017_core (PhysiCelldFBA/dfba_sbml_models): Fatty acid elongation
Organism: Homo sapiens
4 reactions and 2 genes.
The model file names no subsystems; reactions are grouped by the subsystem or pathway that their identifiers have in BiGG, VMH, KEGG or MetaCyc, so a group may be only a fragment of its pathway.

reaction | equation | compartment | EC | gene rule | PMID
DESAT16_2: palmitoyl-CoA desaturase (n-C16:0CoA -> n-C16:1CoA) | H+ + NADH + O2 + Palmitoyl-CoA (n-C16:0CoA) → 2 H2O + Hexadecenoyl-CoA (n-C16:1CoA) + NAD+ | cytosol | - | SCD | -
FAS180COA: fatty-acyl-CoA synthase (n-C18:0CoA) | 3 H+ + Malonyl-CoA + 2 NADPH + Palmitoyl-CoA (n-C16:0CoA) → CO2 + CoA + H2O + 2 NADP+ + Stearoyl-CoA (n-C18:0CoA) | cytosol | 2.3.1.86 | FASN | -
DESAT18_3: stearoyl-CoA desaturase (n-C18:0CoA -> n-C18:1CoA) | H+ + NADH + O2 + Stearoyl-CoA (n-C18:0CoA) → 2 H2O + NAD+ + Octadecenoyl-CoA (n-C18:1CoA) | cytosol | - | SCD | -
KAS8: b-ketoacyl synthetase (palmitate, n-C16:0) | Acetyl-CoA + 20 H+ + 7 Malonyl-CoA + 14 NADPH → 7 CO2 + 8 CoA + 6 H2O + Hexadecanoate (n-C16:0) + 14 NADP+ | cytosol | 2.3.1.41, 2.3.1.85 | FASN | -

Genes: SCD, FASN